Metabolite Repair in an organism or community that the file does not name
Subsystem of SRR9220002.asm1 (Gibbons-Lab/2021_microbiome_course_data), a genome-scale metabolic model of an organism or community that the file does not name. It holds 8 reactions and 2 genes.
The model file names no subsystems; reactions are grouped by the subsystem or pathway that their identifiers have in BiGG, VMH, KEGG or MetaCyc, so a group may be only a fragment of its pathway.

1. NADH hydratase
   H2O + NADH → (R)-NADHX  (cytosol)
   Genes: k141_20_70 (can also be spontaneous)

2. NADHX epimerase
   Adenosine 5'-(3-{5-[(2S)-5-carbamoyl-2-hydroxy-3,4-dihydropyridin-1-yl]-5-deoxy-?-D-ribofuranosyl} dihydrogen diphosphate) ⇌ (R)-NADHX  (cytosol)
   Genes: k141_28_354

3. NADH hydratase
   H2O + NADH → Adenosine 5'-(3-{5-[(2S)-5-carbamoyl-2-hydroxy-3,4-dihydropyridin-1-yl]-5-deoxy-?-D-ribofuranosyl} dihydrogen diphosphate)  (cytosol)
   Genes: k141_20_70 (can also be spontaneous)

4. NADHX dehydratase
   ADP + Adenosine 5'-(3-{5-[(2S)-5-carbamoyl-2-hydroxy-3,4-dihydropyridin-1-yl]-5-deoxy-?-D-ribofuranosyl} dihydrogen diphosphate) → AMP + H+ + NADH + Phosphate  (cytosol)
   Genes: k141_28_354

5. NADPH hydratase
   H2O + NADPH → (R)-NADPHX  (cytosol)
   Genes: k141_20_70 (can also be spontaneous)

6. NADPHX epimerase
   (R)-NADPHX ⇌ (S)-NADPHX  (cytosol)
   Genes: k141_28_354

7. NADPHX dehydratase
   ADP + (S)-NADPHX → AMP + H+ + NADPH + Phosphate  (cytosol)
   Genes: k141_28_354

8. NADPH hydratase
   H2O + NADPH → (S)-NADPHX  (cytosol)
   Genes: k141_20_70 (can also be spontaneous)

Genes: k141_20_70, k141_28_354